TCA cycle periphery in Homo sapiens
Subsystem of S1SBMLmodel (csiharath/Mitocore_Calpainopathy), a genome-scale metabolic model of Homo sapiens. It holds 9 reactions and 10 genes.

reaction | equation | compartment | EC | gene rule | PMID
ME2m (S)-Malate + NADP+ --> Pyruvate + CO2 + NADPH + H+ | NADP + (S)-Malate → NADPH + Pyruvate + CO2 | mitochondrion | 1.1.1.40 | ME3 | -
PCm ATP + Pyruvate + HCO3- --> ADP + Orthophosphate + Oxaloacetate | ATP + Pyruvate + HCO3- → H + ADP + Orthophosphate + Oxaloacetate | mitochondrion | 6.4.1.1 | PC | -
PEPCKm GTP + Oxaloacetate --> GDP + Phosphoenolpyruvate + CO2 | Oxaloacetate + GTP → CO2 + Phosphoenolpyruvate + GDP | mitochondrion | 4.1.1.32 | PCK2 | -
r0081 L-Alanine + 2-Oxoglutarate --> Pyruvate + L-Glutamate | 2-Oxoglutarate + L-Alanine ⇌ Pyruvate + L-Glutamate | mitochondrion | 2.6.1.2 | GPT2 | -
ME1m (S)-malate + NAD+ = pyruvate + CO(2) + NADH. | NAD + (S)-Malate → NADH + Pyruvate + CO2 | mitochondrion | 1.1.1.38 | ME2 | -
ACITLm MitoCore ATP + Citrate + CoA --> ADP + Orthophosphate + Acetyl-CoA + Oxaloacetate | ATP + CoA + Citrate → ADP + Orthophosphate + Acetyl-CoA + Oxaloacetate | mitochondrion | 2.3.3.8 | ACLY | -
NDPK1m ATP + GDP --> ADP + GTP | ATP + GDP ⇌ ADP + GTP | mitochondrion | 2.7.4.6 | NME4 | -
NNT MitoCore NADP+ + NADH --> NADPH + NAD+ | NADP [mitochondrion] + NADH [mitochondrion] + H [cytosol] + Proton Motive Force [cytosol] → NADPH [mitochondrion] + NAD [mitochondrion] + H [mitochondrion] + Proton Motive Force [mitochondrion] | several | 1.6.1.2 | NNT | -
ADK1m ATP + AMP --> 2 ADP | ATP + AMP ⇌ 2 ADP | mitochondrion | 2.7.4.3 | AK2 or AK3 | -